KBase model GCF_000020725.1: Transport, extracellular
Organism: Citrifermentans bemidjiense Bem
3 reactions and 2 genes.
The model file names no subsystems; reactions are grouped by the subsystem or pathway that their identifiers have in BiGG, VMH, KEGG or MetaCyc, so a group may be only a fragment of its pathway.

1. L-lactate reversible transport via proton symport (rxn05602_c0)
   H+ [extracellular space] + L-Lactate [extracellular space] <-> H+ [cytosol] + L-Lactate [cytosol]
   Genes: GBEM_RS14520

2. phosphate transport in/out via three Na+ symporter (rxn05313_c0), EC 2.A.58.-.-
   Phosphate [extracellular space] + 3 Na+ [extracellular space] <-> Phosphate [cytosol] + 3 Na+ [cytosol]
   Genes: GBEM_RS10330

3. calcium transport in/out via proton antiporter (rxn05514_c0), EC 2.A.19.-.-
   Ca2+ [extracellular space] + H+ [cytosol] -> Ca2+ [cytosol] + H+ [extracellular space]

Genes: GBEM_RS14520, GBEM_RS10330